Metabolic pathways - Staphylococcus xylosus C2a (part 5 of 6)
KEGG pathway sxo01100
Organism: Staphylococcus xylosus C2a (Prokaryotes > Bacteria > Bacilli > Staphylococcus)
Derived from the reference map by orthology, which does not show that the pathway is active here.

[Further reactions]
  Guanosine 3',5'-bis(diphosphate) <=> GDP. Guanosine 3',5'-bis(diphosphate) + H2O <=> GDP + Diphosphate (R00336, EC 3.1.7.2). Catalysed by GTP diphosphokinase / guanosine-3',5'-bis(diphosphate) 3'-diphosphatase: relA.
  GDP <=> GTP. GTP + Pyruvate <=> GDP + Phosphoenolpyruvate (R00430, EC 2.7.1.40). Catalysed by pyruvate kinase: pyk.
  Guanine <=> GMP. GMP + Diphosphate <=> Guanine + 5-Phospho-alpha-D-ribose 1-diphosphate (R01229, EC 2.4.2.22, 2.4.2.8). Catalysed by hypoxanthine phosphoribosyltransferase: hpt (SXYL_02420); xanthine phosphoribosyltransferase: xpt (SXYL_02522).
  Xanthine <=> Xanthosine 5'-phosphate. Xanthosine 5'-phosphate + Diphosphate <=> Xanthine + 5-Phospho-alpha-D-ribose 1-diphosphate (R02142, EC 2.4.2.22, 2.4.2.8). Catalysed by hypoxanthine phosphoribosyltransferase: hpt; xanthine phosphoribosyltransferase: xpt.
  Xanthosine <=> Xanthine. Xanthosine + Orthophosphate <=> Xanthine + alpha-D-Ribose 1-phosphate (R02297, EC 2.4.2.1). Catalysed by purine-nucleoside phosphorylase: deoD.
  dGTP <=> dGMP. dGTP + H2O <=> dGMP + Diphosphate (R01855, EC 3.6.1.-). Catalysed by XTP/dITP diphosphohydrolase: SXYL_01791.
  Deoxyguanosine <=> dGMP. ATP + Deoxyguanosine <=> ADP + dGMP (R01967, EC 2.7.1.113). Catalysed by deoxyguanosine kinase: SXYL_02301.
  Deoxyguanosine <=> Guanine. Deoxyguanosine + Orthophosphate <=> Guanine + 2-Deoxy-D-ribose 1-phosphate (R01969, EC 2.4.2.1). Catalysed by purine-nucleoside phosphorylase: deoD.
  Dihydrofolate <=> Folate. Dihydrofolate + NAD+ <=> Folate + NADH + H+ (R02235, EC 1.5.1.3). Catalysed by dihydrofolate reductase: folA.
  Folate <=> Tetrahydrofolate. Tetrahydrofolate + 2 NAD+ <=> Folate + 2 NADH + 2 H+ (R00937, EC 1.5.1.3). Catalysed by dihydrofolate reductase: folA.
  Tetrahydrofolate <=> 10-Formyltetrahydrofolate. 10-Formyltetrahydrofolate + H2O <=> Formate + Tetrahydrofolate (R00944, EC 3.5.1.10). Catalysed by formyltetrahydrofolate deformylase: purU (SXYL_01025).
  Folinic acid <=> 5,10-Methenyltetrahydrofolate. ATP + Folinic acid + H+ <=> ADP + Orthophosphate + 5,10-Methenyltetrahydrofolate (R02301, EC 6.3.3.2). Catalysed by 5-formyltetrahydrofolate cyclo-ligase: SXYL_01306.
  Tetrahydrofolate <=> 10-Formyltetrahydrofolate. L-Methionyl-tRNA + 10-Formyltetrahydrofolate <=> Tetrahydrofolate + N-Formylmethionyl-tRNA (R03940, EC 2.1.2.9). Catalysed by methionyl-tRNA formyltransferase: fmt (SXYL_01672).
  Tetrahydrofolate <=> 5,10-Methenyltetrahydrofolate. 5'-Phosphoribosylglycinamide + 5,10-Methenyltetrahydrofolate + H2O <=> 5'-Phosphoribosyl-N-formylglycinamide + Tetrahydrofolate (R04326, EC 2.1.2.2). Catalysed by phosphoribosylglycinamide formyltransferase 1: purN.
  Folate <=> Tetrahydrofolate. Tetrahydrofolate + 2 NADP+ <=> Folate + 2 NADPH + 2 H+ (R00940, EC 1.5.1.3). Catalysed by dihydrofolate reductase: folA.
  Dihydrofolate <=> Folate. Dihydrofolate + NADP+ <=> Folate + NADPH + H+ (R02236, EC 1.5.1.3). Catalysed by dihydrofolate reductase: folA.
  L-Methionine <=> Methanethiol. O-Acetyl-L-homoserine + Methanethiol <=> L-Methionine + Acetate (R00651, EC 2.5.1.49). Catalysed by O-acetylhomoserine (thiol)-lyase: cysD (SXYL_00283).
  Adenosine <=> Adenine. Adenosine + Orthophosphate <=> Adenine + alpha-D-Ribose 1-phosphate (R01561, EC 2.4.2.1). Catalysed by purine-nucleoside phosphorylase: deoD; purine-nucleoside/S-methyl-5'-thioadenosine phosphorylase / adenosine deaminase: SXYL_01701.
  AMP <=> Adenine. AMP + Diphosphate <=> Adenine + 5-Phospho-alpha-D-ribose 1-diphosphate (R00190, EC 2.4.2.7). Catalysed by adenine phosphoribosyltransferase: apt (SXYL_01225).
  dATP <=> dADP. dATP + Pyruvate <=> dADP + Phosphoenolpyruvate (R01138, EC 2.7.1.40). Catalysed by pyruvate kinase: pyk.
  dADP <=> dAMP. ATP + dAMP <=> ADP + dADP (R01547, EC 2.7.4.3). Catalysed by adenylate kinase: adk.
  Deoxyadenosine <=> Deoxyinosine. Deoxyadenosine + H2O <=> Deoxyinosine + Ammonia (R02556, EC 3.5.4.4). Catalysed by adenosine deaminase: add.
  Deoxyadenosine <=> Adenine. Deoxyadenosine + Orthophosphate <=> Adenine + 2-Deoxy-D-ribose 1-phosphate (R02557, EC 2.4.2.1). Catalysed by purine-nucleoside phosphorylase: deoD.
  dAMP <=> Deoxyadenosine. ATP + Deoxyadenosine <=> ADP + dAMP (R02089, EC 2.7.1.76). Catalysed by deoxyadenosine/deoxycytidine kinase: SXYL_02302.
  Methanesulfonic acid <=> Sulfite. Methanesulfonic acid + Reduced FMN + Oxygen <=> FMN + Sulfite + H2O + Formaldehyde (R10206, EC 1.14.14.34, 1.14.14.5). Catalysed by FMN reductase: SXYL_00153, SXYL_00243.
  L-Methionine <=> L-Methionine S-oxide. L-Methionine + Thioredoxin disulfide + H2O <=> L-Methionine S-oxide + Thioredoxin (R02025, EC 1.8.4.14). Catalysed by L-methionine (R)-S-oxide reductase: SXYL_01146.
  1-(5'-Phosphoribosyl)-5-amino-4-imidazolecarboxamide <=> 5-Amino-4-imidazolecarboxyamide. 1-(5'-Phosphoribosyl)-5-amino-4-imidazolecarboxamide + Diphosphate <=> 5-Amino-4-imidazolecarboxyamide + 5-Phospho-alpha-D-ribose 1-diphosphate (R04378, EC 2.4.2.7). Catalysed by adenine phosphoribosyltransferase: apt.
  Hypoxanthine <=> Deoxyinosine. Deoxyinosine + Orthophosphate <=> Hypoxanthine + 2-Deoxy-D-ribose 1-phosphate (R02748, EC 2.4.2.1). Catalysed by purine-nucleoside phosphorylase: deoD.
  IMP <=> Hypoxanthine. IMP + Diphosphate <=> Hypoxanthine + 5-Phospho-alpha-D-ribose 1-diphosphate (R01132, EC 2.4.2.8). Catalysed by hypoxanthine phosphoribosyltransferase: hpt.
  IMP <=> GMP. IMP + Ammonia + NADP+ <=> GMP + NADPH + H+ (R01134, EC 1.7.1.7). Catalysed by GMP reductase: guaC (SXYL_01548).
  Dimethylallyl diphosphate <=> tRNA containing 6-isopentenyladenosine. Dimethylallyl diphosphate + tRNA adenine <=> Diphosphate + tRNA containing 6-isopentenyladenosine (R01122, EC 2.5.1.75). Catalysed by tRNA dimethylallyltransferase: miaA (SXYL_01574).
  3-Methyl-2-oxobutanoic acid <=> [Dihydrolipoyllysine-residue (2-methylpropanoyl)transferase] S-(2-methylpropanoyl)dihydrolipoyllysine. 3-Methyl-2-oxobutanoic acid + Enzyme N6-(lipoyl)lysine <=> [Dihydrolipoyllysine-residue (2-methylpropanoyl)transferase] S-(2-methylpropanoyl)dihydrolipoyllysine + CO2 (R01701, EC 1.2.4.4). Catalysed by 2-oxoisovalerate dehydrogenase E1 component subunit alpha: SXYL_01338; 2-oxoisovalerate dehydrogenase E1 component subunit beta: SXYL_01339.
  2-Oxobutanoate <=> Propanoyl-CoA. 2-Oxobutanoate + CoA <=> Propanoyl-CoA + Formate (R06987, EC 2.3.1.54). Catalysed by formate C-acetyltransferase: pflB.
  2-Oxobutanoate <=> 2-(alpha-Hydroxypropyl)thiamine diphosphate. 2-Oxobutanoate + Thiamin diphosphate <=> 2-(alpha-Hydroxypropyl)thiamine diphosphate + CO2 (R10996, EC 1.2.4.4). Catalysed by 2-oxoisovalerate dehydrogenase E1 component subunit alpha: SXYL_01338; 2-oxoisovalerate dehydrogenase E1 component subunit beta: SXYL_01339.
  2-(alpha-Hydroxypropyl)thiamine diphosphate <=> Enzyme N6-(S-propyldihydrolipoyl)lysine. 2-(alpha-Hydroxypropyl)thiamine diphosphate + Enzyme N6-(lipoyl)lysine <=> Enzyme N6-(S-propyldihydrolipoyl)lysine + Thiamin diphosphate (R10997, EC 1.2.4.4). Catalysed by 2-oxoisovalerate dehydrogenase E1 component subunit alpha: SXYL_01338; 2-oxoisovalerate dehydrogenase E1 component subunit beta: SXYL_01339.
  (S)-3-Methyl-2-oxopentanoic acid <=> [Dihydrolipoyllysine-residue (2-methylpropanoyl)transferase] S-(2-methylbutanoyl)dihydrolipoyllysine. (S)-3-Methyl-2-oxopentanoic acid + Enzyme N6-(lipoyl)lysine <=> [Dihydrolipoyllysine-residue (2-methylpropanoyl)transferase] S-(2-methylbutanoyl)dihydrolipoyllysine + CO2 (R04225, EC 1.2.4.4). Catalysed by 2-oxoisovalerate dehydrogenase E1 component subunit alpha: SXYL_01338; 2-oxoisovalerate dehydrogenase E1 component subunit beta: SXYL_01339.
  (S)-2-Methylbutanoyl-CoA <=> [Dihydrolipoyllysine-residue (2-methylpropanoyl)transferase] S-(2-methylbutanoyl)dihydrolipoyllysine. (S)-2-Methylbutanoyl-CoA + Enzyme N6-(dihydrolipoyl)lysine <=> CoA + [Dihydrolipoyllysine-residue (2-methylpropanoyl)transferase] S-(2-methylbutanoyl)dihydrolipoyllysine (R03174, EC 2.3.1.168). Catalysed by 2-oxoisovalerate dehydrogenase E2 component (dihydrolipoyl transacylase): SXYL_01340.
  alpha-D-Glucose <=> D-Fructose (R00878, EC 5.3.1.5). Catalysed by xylose isomerase: xylA (SXYL_00134).
  D-Fructose <=> D-Fructose 6-phosphate. ATP + D-Fructose <=> ADP + D-Fructose 6-phosphate (R00760, EC 2.7.1.4). Catalysed by fructokinase: scrK (SXYL_00888).
  D-Fructose 1-phosphate <=> Glycerone phosphate. D-Fructose 1-phosphate <=> Glycerone phosphate + D-Glyceraldehyde (R02568, EC 4.1.2.13). Catalysed by fructose-bisphosphate aldolase, class I: fda; fructose-bisphosphate aldolase, class II: fba.
  D-Fructose 1-phosphate <=> D-Fructose 1,6-bisphosphate. ATP + D-Fructose 1-phosphate <=> ADP + D-Fructose 1,6-bisphosphate (R13203, EC 2.7.1.56). Catalysed by 1-phosphofructokinase: fruK (SXYL_02149).
  D-Mannose <=> D-Mannose 6-phosphate. Protein N(pi)-phospho-L-histidine + D-Mannose <=> Protein histidine + D-Mannose 6-phosphate (R02630, EC 2.7.1.191). Catalysed by mannose PTS system EIIBCA component: SXYL_00278.
  D-Fructose <=> D-Fructose 1-phosphate. Protein N(pi)-phospho-L-histidine + D-Fructose <=> Protein histidine + D-Fructose 1-phosphate (R03232, EC 2.7.1.202). Catalysed by fructose PTS system EIIBC or EIIC component: fruA (SXYL_02148).
  alpha-D-Glucose <=> beta-D-Glucose (R01602, EC 5.1.3.3). Catalysed by aldose 1-epimerase: SXYL_00610.
  beta-D-Glucose <=> beta-D-Glucose 6-phosphate. ATP + beta-D-Glucose <=> ADP + beta-D-Glucose 6-phosphate (R01600, EC 2.7.1.2). Catalysed by glucokinase: glkA.
  alpha-D-Glucose 6-phosphate <=> alpha-D-Glucose. Protein N(pi)-phospho-L-histidine + D-Glucose <=> Protein histidine + alpha-D-Glucose 6-phosphate (R02738, EC 2.7.1.199). Catalysed by sugar PTS system EIIA component: crr (SXYL_01421); maltose/glucose PTS system EIICB component: SXYL_00253; glucose PTS system EIICBA or EIICB component: ptsG (SXYL_00369).
  Cytidine <=> Uridine. Cytidine + H2O <=> Uridine + Ammonia (R01878, EC 3.5.4.5). Catalysed by cytidine deaminase: cdd (SXYL_01288).
  Uracil <=> Pseudouridine 5'-phosphate. Uracil + D-Ribose 5-phosphate <=> Pseudouridine 5'-phosphate + H2O (R01055, EC 4.2.1.70). Catalysed by pseudouridylate synthase: psuG (SXYL_00262).
  Cytidine <=> Cytosine. Cytidine + Orthophosphate <=> Cytosine + alpha-D-Ribose 1-phosphate (R02296, EC 2.4.2.2). Catalysed by pyrimidine-nucleoside phosphorylase: pdp.
  CMP <=> Cytidine. ATP + Cytidine <=> ADP + CMP (R00513, EC 2.7.1.48). Catalysed by uridine kinase: udk (SXYL_01249).
  CMP <=> Cytidine. UTP + Cytidine <=> UDP + CMP (R00516). Catalysed by uridine kinase: udk.
  CMP <=> Cytidine. GTP + Cytidine <=> GDP + CMP (R00517, EC 2.7.1.48). Catalysed by uridine kinase: udk.
  CMP <=> Cytidine. dATP + Cytidine <=> dADP + CMP (R01548). Catalysed by uridine kinase: udk.
  CMP <=> Cytidine. dGTP + Cytidine <=> dGDP + CMP (R02091). Catalysed by uridine kinase: udk.
  CMP <=> Cytidine. dCTP + Cytidine <=> dCDP + CMP (R02371). Catalysed by uridine kinase: udk.
  CMP <=> Cytidine. dUTP + Cytidine <=> dUDP + CMP (R02372). Catalysed by uridine kinase: udk.
  CDP <=> CMP. ATP + CMP <=> ADP + CDP (R00512, EC 2.7.4.25). Catalysed by CMP/dCMP kinase: cmk (SXYL_01374).
  dUDP <=> dUMP. ATP + dUMP <=> ADP + dUDP (R02098, EC 2.7.4.9). Catalysed by dTMP kinase: tmk.
  dUMP <=> dCMP. dCMP + H2O <=> dUMP + Ammonia (R01663, EC 3.5.4.12). Catalysed by dCMP deaminase: comEB (SXYL_01269).
  D-Lysine <=> 6-Amino-2-oxohexanoate. D-Lysine + 2-Oxo acid <=> 6-Amino-2-oxohexanoate + D-Amino acid (R02851, EC 2.6.1.21). Catalysed by D-alanine transaminase: dat.
  D-Serine <=> Pyruvate. D-Serine <=> Pyruvate + Ammonia (R00221, EC 4.3.1.18). Catalysed by D-serine dehydratase: dsdA (SXYL_00469).
  L-Serine <=> Dehydroalanine. L-Serine <=> Dehydroalanine + H2O (R00590, EC 4.3.1.17). Catalysed by L-serine dehydratase: sdhA2, sdhB2, sdhA1, sdhB1.
  L-Serine <=> 5,10-Methylenetetrahydromethanopterin. L-Serine + 5,6,7,8-Tetrahydromethanopterin <=> 5,10-Methylenetetrahydromethanopterin + Glycine + H2O (R09099, EC 2.1.2.1). Catalysed by glycine hydroxymethyltransferase: glyA.
  D-Glycerate <=> 2-Hydroxy-3-oxopropanoate. D-Glycerate + NAD+ <=> 2-Hydroxy-3-oxopropanoate + NADH + H+ (R01745, EC 1.1.1.60). Catalysed by 2-hydroxy-3-oxopropionate reductase: SXYL_02582.
  D-Glycerate <=> 2-Hydroxy-3-oxopropanoate. D-Glycerate + NADP+ <=> 2-Hydroxy-3-oxopropanoate + NADPH + H+ (R01747, EC 1.1.1.60). Catalysed by 2-hydroxy-3-oxopropionate reductase: SXYL_02582.
  Chitobiose <=> N-Acetyl-D-glucosamine. Chitobiose + H2O <=> 2 N-Acetyl-D-glucosamine (R00022, EC 3.2.1.52). Catalysed by beta-N-acetylhexosaminidase: SXYL_00446.
  Uroporphyrinogen I <=> Coproporphyrinogen I. Uroporphyrinogen I <=> Coproporphyrinogen I + 4 CO2 (R04972, EC 4.1.1.37). Catalysed by uroporphyrinogen decarboxylase: hemE.
  Heme <=> Heme O. Heme + H2O + trans,trans-Farnesyl diphosphate <=> Heme O + Diphosphate (R07411, EC 2.5.1.141). Catalysed by heme o synthase: ctaB (SXYL_01819).
  Heme O <=> Heme A. Heme O + H2O + 2 Acceptor <=> Heme A + 2 Reduced acceptor (R07412, EC 1.17.99.9). Catalysed by heme a synthase: ctaA (SXYL_01820).
  Hydroxyproline <=> L-1-Pyrroline-3-hydroxy-5-carboxylate. Hydroxyproline + NAD+ <=> L-1-Pyrroline-3-hydroxy-5-carboxylate + NADH + H+ (R03291, EC 1.5.1.2). Catalysed by pyrroline-5-carboxylate reductase: proC.
  Hydroxyproline <=> L-1-Pyrroline-3-hydroxy-5-carboxylate. Hydroxyproline + NADP+ <=> L-1-Pyrroline-3-hydroxy-5-carboxylate + NADPH + H+ (R03293, EC 1.5.1.2). Catalysed by pyrroline-5-carboxylate reductase: proC.
  alpha-D-Ribose 1-phosphate <=> D-Ribose 5-phosphate (R01057, EC 5.4.2.2, 5.4.2.7). Catalysed by phosphoglucomutase: pgcA; phosphopentomutase: deoB (SXYL_00797).
  UMP <=> Uracil. UMP + Diphosphate <=> Uracil + 5-Phospho-alpha-D-ribose 1-diphosphate (R00966, EC 2.4.2.9). Catalysed by uracil phosphoribosyltransferase: upp (SXYL_00821); pyrimidine operon attenuation protein / uracil phosphoribosyltransferase: pyrR (SXYL_01691).
  UMP <=> Uridine. UTP + Uridine <=> UDP + UMP (R00967). Catalysed by uridine kinase: udk.
  UMP <=> Uridine. GTP + Uridine <=> GDP + UMP (R00968, EC 2.7.1.48). Catalysed by uridine kinase: udk.
  UMP <=> Uridine. ITP + Uridine <=> IDP + UMP (R00970). Catalysed by uridine kinase: udk.
  UMP <=> Uridine. dGTP + Uridine <=> dGDP + UMP (R01880). Catalysed by uridine kinase: udk.
  UMP <=> Uridine. dTTP + Uridine <=> dTDP + UMP (R02097). Catalysed by uridine kinase: udk.
  UMP <=> Uridine. dCTP + Uridine <=> dCDP + UMP (R02327). Catalysed by uridine kinase: udk.
  UMP <=> Uridine. dUTP + Uridine <=> dUDP + UMP (R02332). Catalysed by uridine kinase: udk.
  Thiamin diphosphate <=> Thiamin monophosphate. Thiamin diphosphate + H2O <=> Thiamin monophosphate + Orthophosphate (R00615, EC 3.6.1.-). Catalysed by ribosome biogenesis GTPase / thiamine phosphate phosphatase: rsgA.
  Thiamin diphosphate <=> Thiamin triphosphate. Thiamin diphosphate + ADP <=> Thiamin triphosphate + AMP (R11319, EC 2.7.4.3). Catalysed by adenylate kinase: adk.
  Inositol 1-phosphate <=> myo-Inositol. Inositol 1-phosphate + H2O <=> myo-Inositol + Orthophosphate (R01185, EC 3.1.3.25). Catalysed by myo-inositol-1(or 4)-monophosphatase: SXYL_00642, SXYL_01828.
  myo-Inositol <=> 2,4,6/3,5-Pentahydroxycyclohexanone. myo-Inositol + NAD+ <=> 2,4,6/3,5-Pentahydroxycyclohexanone + NADH + H+ (R01183, EC 1.1.1.18). Catalysed by myo-inositol 2-dehydrogenase / D-chiro-inositol 1-dehydrogenase: iolG (SXYL_00038).
  2,4,6/3,5-Pentahydroxycyclohexanone <=> 3D-3,5/4-Trihydroxycyclohexane-1,2-dione. 2,4,6/3,5-Pentahydroxycyclohexanone <=> 3D-3,5/4-Trihydroxycyclohexane-1,2-dione + H2O (R02782, EC 4.2.1.44). Catalysed by inosose dehydratase: SXYL_02581.
  Links Menaquinol and Menaquinone. 2 Menaquinol + Oxygen + n H+ <=> 2 Menaquinone + 2 H2O + n H+ (R09492, EC 7.1.1.5). Catalysed by cytochrome aa3-600 menaquinol oxidase subunit II: qoxA (SXYL_01875); cytochrome aa3-600 menaquinol oxidase subunit I: qoxB (SXYL_01876); cytochrome aa3-600 menaquinol oxidase subunit III: qoxC (SXYL_01877); cytochrome aa3-600 menaquinol oxidase subunit IV: qoxD (SXYL_01878).
  2-Polyprenyl-6-methoxy-1,4-benzoquinone <=> 2-Polyprenyl-3-methyl-6-methoxy-1,4-benzoquinone. 2-Polyprenyl-6-methoxy-1,4-benzoquinone + S-Adenosyl-L-methionine <=> 2-Polyprenyl-3-methyl-6-methoxy-1,4-benzoquinone + S-Adenosyl-L-homocysteine (R08774). Catalysed by demethylmenaquinone methyltransferase / 2-methoxy-6-polyprenyl-1,4-benzoquinol methylase: ubiE.
  Links Ubiquinol and Ubiquinone. 2 Ubiquinol + Oxygen + 4 H+ <=> 2 Ubiquinone + 2 H2O + 4 H+ (R11325, EC 7.1.1.7). Catalysed by cytochrome bd ubiquinol oxidase subunit I: cydA (SXYL_01850); cytochrome bd ubiquinol oxidase subunit II: cydB (SXYL_01849).
  L-Homocysteine <=> Hydrogen sulfide. L-Homocysteine + H2O <=> Hydrogen sulfide + Ammonia + 2-Oxobutanoate (R01283, EC 4.4.1.2). Catalysed by cystathionine gamma-lyase / homocysteine desulfhydrase: metB.
  L-Homocysteine <=> L-Methionine. S-Methyl-L-methionine + L-Homocysteine <=> 2 L-Methionine (R11063, EC 2.1.1.10). Catalysed by homocysteine S-methyltransferase: mmuM (SXYL_02324).
  meso-2,6-Diaminoheptanedioate <=> UDP-N-acetylmuramoyl-L-alanyl-gamma-D-glutamyl-meso-2,6-diaminopimelate. ATP + UDP-N-acetylmuramoyl-L-alanyl-D-glutamate + meso-2,6-Diaminoheptanedioate <=> ADP + Orthophosphate + UDP-N-acetylmuramoyl-L-alanyl-gamma-D-glutamyl-meso-2,6-diaminopimelate (R02788, EC 6.3.2.13). Catalysed by UDP-N-acetylmuramoyl-L-alanyl-D-glutamate--2,6-diaminopimelate ligase: murE2 (SXYL_02502).
  UDP-N-acetylmuramoyl-L-alanyl-gamma-D-glutamyl-meso-2,6-diaminopimelate <=> UDP-N-acetylmuramoyl-L-alanyl-D-glutamyl-6-carboxy-L-lysyl-D-alanyl-D-alanine. ATP + UDP-N-acetylmuramoyl-L-alanyl-gamma-D-glutamyl-meso-2,6-diaminopimelate + D-Alanyl-D-alanine <=> ADP + Orthophosphate + UDP-N-acetylmuramoyl-L-alanyl-D-glutamyl-6-carboxy-L-lysyl-D-alanyl-D-alanine (R04617, EC 6.3.2.10). Catalysed by UDP-N-acetylmuramoyl-tripeptide--D-alanyl-D-alanine ligase: murF (SXYL_00850).
  UDP-N-acetylmuramoyl-L-alanyl-D-glutamyl-6-carboxy-L-lysyl-D-alanyl-D-alanine <=> Undecaprenyl-diphospho-N-acetylmuramoyl-L-alanyl-D-glutamyl-meso-2,6-diaminopimeloyl-D-alanyl-D-alanine. UDP-N-acetylmuramoyl-L-alanyl-D-glutamyl-6-carboxy-L-lysyl-D-alanyl-D-alanine + di-trans,poly-cis-Undecaprenyl phosphate <=> UMP + Undecaprenyl-diphospho-N-acetylmuramoyl-L-alanyl-D-glutamyl-meso-2,6-diaminopimeloyl-D-alanyl-D-alanine (R05630, EC 2.7.8.13). Catalysed by phospho-N-acetylmuramoyl-pentapeptide-transferase: mraY (SXYL_01706).
  Undecaprenyl-diphospho-N-acetylmuramoyl-L-alanyl-D-glutamyl-meso-2,6-diaminopimeloyl-D-alanyl-D-alanine <=> Undecaprenyl-diphospho-N-acetylmuramoyl-(N-acetylglucosamine)-L-alanyl-D-glutamyl-meso-2,6-diaminopimeloyl-D-alanyl-D-alanine. Undecaprenyl-diphospho-N-acetylmuramoyl-L-alanyl-D-glutamyl-meso-2,6-diaminopimeloyl-D-alanyl-D-alanine + UDP-N-acetyl-alpha-D-glucosamine <=> Undecaprenyl-diphospho-N-acetylmuramoyl-(N-acetylglucosamine)-L-alanyl-D-glutamyl-meso-2,6-diaminopimeloyl-D-alanyl-D-alanine + UDP (R05032, EC 2.4.1.227). Catalysed by UDP-N-acetylglucosamine--N-acetylmuramyl-(pentapeptide) pyrophosphoryl-undecaprenol N-acetylglucosamine transferase: murG (SXYL_01425).
  Sucrose <=> D-Glucose + D-Fructose. Sucrose + H2O <=> D-Fructose + D-Glucose (R00801, EC 3.2.1.20, 3.2.1.26). Catalysed by alpha-glucosidase: malA (SXYL_01351); beta-fructofuranosidase: scrB (SXYL_00887).
  alpha,alpha'-Trehalose 6-phosphate <=> D-Glucose. H2O + alpha,alpha'-Trehalose 6-phosphate <=> D-Glucose + D-Glucose 6-phosphate (R00837, EC 3.2.1.93). Catalysed by trehalose-6-phosphate hydrolase: SXYL_02456.
  D-Glucuronolactone <=> D-Glucarate. D-Glucuronolactone + NAD+ + 2 H2O <=> D-Glucarate + NADH + H+ (R02957, EC 1.2.1.3). Catalysed by aldehyde dehydrogenase (NAD+): SXYL_00811, SXYL_02614.
  L-Arabinose <=> L-Ribulose (R01761, EC 5.3.1.4). Catalysed by L-arabinose isomerase: araA (SXYL_00125).
  O-Succinyl-L-homoserine <=> 2-Oxobutanoate. O-Succinyl-L-homoserine + H2O <=> 2-Oxobutanoate + Succinate + Ammonia (R00999, EC 2.5.1.48). Catalysed by cystathionine gamma-synthase: SXYL_02641.
  O-Succinyl-L-homoserine <=> L-Homocysteine. O-Succinyl-L-homoserine + Hydrogen sulfide <=> L-Homocysteine + Succinate (R01288, EC 2.5.1.48). Catalysed by cystathionine gamma-synthase: SXYL_02641.
  Indole-3-acetaldehyde <=> Indole-3-acetate. Indole-3-acetaldehyde + NAD+ + H2O <=> Indole-3-acetate + NADH + H+ (R02678, EC 1.2.1.3). Catalysed by aldehyde dehydrogenase (NAD+): SXYL_00811, SXYL_02614.
  3-Hydroxyanthranilate <=> Cinnavalininate. 2 3-Hydroxyanthranilate + 4 Oxygen <=> Cinnavalininate + 2 Superoxide + 2 Hydrogen peroxide + 2 H+ (R02670, EC 1.11.1.6). Catalysed by catalase: katB (SXYL_01551), katA (SXYL_02505), katC (SXYL_02533).
  Nicotinate D-ribonucleotide <=> Nicotinate. Nicotinate D-ribonucleotide + Diphosphate + ADP + Orthophosphate <=> Nicotinate + 5-Phospho-alpha-D-ribose 1-diphosphate + ATP + H2O + H+ (R01724, EC 6.3.4.21). Catalysed by nicotinate phosphoribosyltransferase: SXYL_00924.
  Nicotinate D-ribonucleoside <=> Nicotinate. Nicotinate D-ribonucleoside + Orthophosphate <=> Nicotinate + alpha-D-Ribose 1-phosphate + H+ (R02295, EC 2.4.2.1). Catalysed by purine-nucleoside phosphorylase: deoD.
  NAD+ <=> NADP+. ATP + NAD+ <=> ADP + NADP+ (R00104, EC 2.7.1.23). Catalysed by NAD+ kinase: nadK (SXYL_01925).
  NAD+ <=> Nicotinamide. NAD+ + Histone N6-acetyl-L-lysine + H2O <=> Nicotinamide + Histone-L-lysine + O-Acetyl-ADP-ribose + H+ (R10633, EC 2.3.1.286). Catalysed by NAD-dependent protein deacetylase/lipoamidase: cobB (SXYL_00067).
  NAD+ <=> Nicotinamide. NAD+ + Protein N6-acetyl-L-lysine + H2O <=> Nicotinamide + Protein lysine + O-Acetyl-ADP-ribose + H+ (R10634, EC 2.3.1.286). Catalysed by NAD-dependent protein deacetylase/lipoamidase: cobB.
  dGDP <=> dGTP. dGTP + Pyruvate <=> dGDP + Phosphoenolpyruvate (R01858, EC 2.7.1.40). Catalysed by pyruvate kinase: pyk.
  dGDP <=> dGMP. ATP + dGMP <=> ADP + dGDP (R02090, EC 2.7.4.8). Catalysed by guanylate kinase: gmk.
  dCDP <=> dCMP. ATP + dCMP <=> ADP + dCDP (R01665, EC 2.7.4.25). Catalysed by CMP/dCMP kinase: cmk.
  Links Enzyme N6-(lipoyl)lysine + 4-Methyl-2-oxopentanoate and [Dihydrolipoyllysine-residue (2-methylpropanoyl)transferase] S-(3-methylbutanoyl)dihydrolipoyllysine. 4-Methyl-2-oxopentanoate + Enzyme N6-(lipoyl)lysine <=> [Dihydrolipoyllysine-residue (2-methylpropanoyl)transferase] S-(3-methylbutanoyl)dihydrolipoyllysine + CO2 (R01702, EC 1.2.4.4). Catalysed by 2-oxoisovalerate dehydrogenase E1 component subunit alpha: SXYL_01338; 2-oxoisovalerate dehydrogenase E1 component subunit beta: SXYL_01339.
  L-Alanine <=> Pyruvate. L-Alanine + NAD+ + H2O <=> Pyruvate + Ammonia + NADH + H+ (R00396, EC 1.4.1.1). Catalysed by alanine dehydrogenase: ald (SXYL_01158).
  L-Alanine <=> D-Alanine (R00401, EC 5.1.1.1). Catalysed by alanine racemase: alr1 (SXYL_00856), alr2 (SXYL_01474).
  2,3-Dihydroxytoluene <=> 2-Hydroxy-6-keto-2,4-heptadienoate. 2,3-Dihydroxytoluene + Oxygen <=> 2-Hydroxy-6-keto-2,4-heptadienoate (R04089, EC 1.13.11.2). Catalysed by catechol 2,3-dioxygenase: SXYL_00411, SXYL_01694.
  Formate <=> CO2. Formate + NAD+ <=> H+ + CO2 + NADH (R00519, EC 1.17.1.9). Catalysed by formate dehydrogenase major subunit: SXYL_00644.
  N(omega)-Hydroxyarginine <=> Nitric oxide. 2 N(omega)-Hydroxyarginine + Reduced flavodoxin + 2 Oxygen <=> 2 L-Citrulline + 2 Nitric oxide + Oxidized flavodoxin + 2 H2O (R11713, EC 1.14.14.47). Catalysed by nitric-oxide synthase, bacterial: nos (SXYL_00923).
  D-Arginine <=> 5-Guanidino-2-oxopentanoate. D-Arginine + 2-Oxo acid <=> 5-Guanidino-2-oxopentanoate + D-Amino acid (R02924, EC 2.6.1.21). Catalysed by D-alanine transaminase: dat.
  L-Arginine <=> N(omega)-Hydroxyarginine. 2 L-Arginine + 2 Reduced flavodoxin + 2 Oxygen <=> 2 N(omega)-Hydroxyarginine + 2 Oxidized flavodoxin + 2 H2O (R11712, EC 1.14.14.47). Catalysed by nitric-oxide synthase, bacterial: nos.
  L-Citrulline <=> L-Arginine. 2 L-Arginine + 3 Reduced flavodoxin + 4 Oxygen <=> 2 L-Citrulline + 2 Nitric oxide + 3 Oxidized flavodoxin + 4 H2O (R11711, EC 1.14.14.47). Catalysed by nitric-oxide synthase, bacterial: nos.
  Indole <=> L-Tryptophan. L-Serine + Indole <=> L-Tryptophan + H2O (R00674, EC 4.2.1.20). Catalysed by tryptophan synthase alpha chain: trpA; tryptophan synthase beta chain: trpB.
  Pyridoxamine phosphate <=> Pyridoxamine. ATP + Pyridoxamine <=> ADP + Pyridoxamine phosphate (R02493, EC 2.7.1.35). Catalysed by pyridoxine kinase: SXYL_02268.
  D-Glucono-1,5-lactone <=> beta-D-Glucose. beta-D-Glucose + NAD+ <=> D-Glucono-1,5-lactone + NADH + H+ (R01520, EC 1.1.1.47). Catalysed by glucose 1-dehydrogenase: gdh (SXYL_00698).
  D-Glucono-1,5-lactone <=> beta-D-Glucose. beta-D-Glucose + NADP+ <=> D-Glucono-1,5-lactone + NADPH + H+ (R01521, EC 1.1.1.47). Catalysed by glucose 1-dehydrogenase: gdh.
  D-Gluconic acid <=> 6-Phospho-D-gluconate. ATP + D-Gluconic acid <=> ADP + 6-Phospho-D-gluconate (R01737, EC 2.7.1.12). Catalysed by gluconokinase: gntK (SXYL_00439).
  2-Dehydro-3-deoxy-D-gluconate <=> (4S)-4,6-Dihydroxy-2,5-dioxohexanoate. 2-Dehydro-3-deoxy-D-gluconate + NAD+ <=> (4S)-4,6-Dihydroxy-2,5-dioxohexanoate + NADH + H+ (R01542, EC 1.1.1.127). Catalysed by 2-dehydro-3-deoxy-D-gluconate 5-dehydrogenase: SXYL_00441.
  O-Phospho-L-serine <=> L-Cysteine. O-Phospho-L-serine + Hydrogen sulfide <=> L-Cysteine + Orthophosphate (R07274, EC 2.5.1.47). Catalysed by cysteine synthase: cysK.
  Thiamine <=> 5-(2-Hydroxyethyl)-4-methylthiazole + 4-Amino-5-hydroxymethyl-2-methylpyrimidine. Thiamine + H2O <=> 4-Amino-5-hydroxymethyl-2-methylpyrimidine + 5-(2-Hydroxyethyl)-4-methylthiazole + H+ (R02133, EC 3.5.99.2). Catalysed by thiaminase (transcriptional activator TenA): tenA (SXYL_00838).
  4-Amino-5-aminomethyl-2-methylpyrimidine <=> 4-Amino-5-hydroxymethyl-2-methylpyrimidine. 4-Amino-5-aminomethyl-2-methylpyrimidine + H2O <=> 4-Amino-5-hydroxymethyl-2-methylpyrimidine + Ammonia (R09993, EC 3.5.99.2). Catalysed by thiaminase (transcriptional activator TenA): tenA.
  Thymine <=> Thymidine. Thymidine + Orthophosphate <=> Thymine + 2-Deoxy-D-ribose 1-phosphate (R01570, EC 2.4.2.2). Catalysed by pyrimidine-nucleoside phosphorylase: pdp.
  Thymidine <=> dTMP. ATP + Thymidine <=> ADP + dTMP (R01567, EC 2.7.1.21). Catalysed by thymidine kinase: tdk (SXYL_00814).
  3-Hydroxypimeloyl-CoA <=> 3-Oxopimeloyl-CoA. 3-Hydroxypimeloyl-CoA + NAD+ <=> 3-Oxopimeloyl-CoA + NADH + H+ (R05305, EC 1.1.1.35). Catalysed by 3-hydroxyacyl-CoA dehydrogenase: SXYL_02653.
  3-Oxopimeloyl-CoA <=> Glutaryl-CoA. 3-Oxopimeloyl-CoA + CoA <=> Glutaryl-CoA + Acetyl-CoA (R05586, EC 2.3.1.16). Catalysed by acetyl-CoA acyltransferase: SXYL_02652.
  Biotin <=> Biotinyl-5'-AMP. ATP + Biotin <=> Diphosphate + Biotinyl-5'-AMP (R01074, EC 6.3.4.15). Catalysed by BirA family transcriptional regulator, biotin operon repressor / biotin---[acetyl-CoA-carboxylase] ligase: birA (SXYL_01393).
  Biotinyl-5'-AMP <=> Holo-[carboxylase]. Biotinyl-5'-AMP + Apo-[carboxylase] <=> AMP + Holo-[carboxylase] (R05145, EC 6.3.4.15). Catalysed by BirA family transcriptional regulator, biotin operon repressor / biotin---[acetyl-CoA-carboxylase] ligase: birA.
  Allantoate <=> (S)-Ureidoglycine. Allantoate + H2O <=> (S)-Ureidoglycine + Ammonia + CO2 (R02423, EC 3.5.3.9). Catalysed by allantoate deiminase: allC (SXYL_02495).
  (S)-Ureidoglycine <=> (S)-Ureidoglycolate. (S)-Ureidoglycine + H2O <=> (S)-Ureidoglycolate + Ammonia (R05554, EC 3.5.3.26). Catalysed by (S)-ureidoglycine aminohydrolase: SXYL_02494.
  Urea <=> HCO3-. Urea + 2 H2O <=> HCO3- + 2 Ammonia (R13420, EC 3.5.1.5). Catalysed by urease subunit alpha: ureC (SXYL_00294); urease subunit beta: ureB (SXYL_00295); urease subunit gamma: ureA (SXYL_00296).
  (S)-Ureidoglycolate <=> Oxalureate. (S)-Ureidoglycolate + NAD+ <=> Oxalureate + NADH + H+ (R02935, EC 1.1.1.350). Catalysed by ureidoglycolate dehydrogenase (NAD+): allD1 (SXYL_02492), allD2 (SXYL_02493).
  (S)-Ureidoglycolate <=> Oxalureate. (S)-Ureidoglycolate + NADP+ <=> Oxalureate + NADPH + H+ (R02936, EC 1.1.1.154). Catalysed by ureidoglycolate dehydrogenase (NAD+): allD1, allD2.
  (S)-Ureidoglycine <=> Glycine. (S)-Ureidoglycine + Glyoxylate <=> Glycine + Oxalureate (R10908, EC 2.6.1.112). Catalysed by (S)-ureidoglycine---glyoxylate transaminase: SXYL_02486.
  Maltose <=> D-Glucose. Maltose + H2O <=> 2 D-Glucose (R00028, EC 3.2.1.20). Catalysed by alpha-glucosidase: malA.
  Tetrahydrobiopterin <=> 7,8-Dihydrobiopterin. Tetrahydrobiopterin + NADP+ <=> 7,8-Dihydrobiopterin + NADPH + H+ (R11765, EC 1.5.1.3). Catalysed by dihydrofolate reductase: folA.
  N-Acetylneuraminate <=> N-Acetyl-D-mannosamine. N-Acetylneuraminate <=> N-Acetyl-D-mannosamine + Pyruvate (R01811, EC 4.1.3.3). Catalysed by N-acetylneuraminate lyase: nanA (SXYL_00406).
  Reduced FMN <=> FMN. Reduced FMN + NADP+ <=> FMN + NADPH + H+ (R05706, EC 1.5.1.38). Catalysed by FMN reductase: SXYL_00153, SXYL_00243; FMN reductase (NADPH): nrlA (SXYL_02532).
  L-Ribulose 5-phosphate <=> L-Ribulose. ATP + L-Ribulose <=> ADP + L-Ribulose 5-phosphate (R02439, EC 2.7.1.16). Catalysed by L-ribulokinase: araB1, araB2.
  Molybdoenzyme molybdenum cofactor <=> Guanylyl molybdenum cofactor. Molybdoenzyme molybdenum cofactor + GTP <=> Guanylyl molybdenum cofactor + Diphosphate (R11581, EC 2.7.7.77). Catalysed by molybdenum cofactor guanylyltransferase: mobA (SXYL_00686).
  5-Oxoproline <=> L-Glutamate. ATP + 5-Oxoproline + 2 H2O <=> ADP + Orthophosphate + L-Glutamate (R00251, EC 3.5.2.9). Catalysed by 5-oxoprolinase (ATP-hydrolysing) subunit A: SXYL_01255.
  Propanoate <=> Propanoyl-CoA. ATP + Propanoate + CoA <=> AMP + Diphosphate + Propanoyl-CoA (R00925, EC 6.2.1.1). Catalysed by acetyl-CoA synthetase: acsA, SXYL_02616.
  Propanoate <=> Propanoyl-CoA. Acetyl-CoA + Propanoate <=> Acetate + Propanoyl-CoA (R00928, EC 2.8.3.1). Catalysed by propionate CoA-transferase: SXYL_02656.
  Propanoate <=> Propanoyl phosphate. ATP + Propanoate <=> ADP + Propanoyl phosphate (R01353, EC 2.7.2.1). Catalysed by acetate kinase: ackA.
  D-Tagatose 6-phosphate <=> D-Tagatose 1,6-bisphosphate. D-Tagatose 6-phosphate + ATP <=> D-Tagatose 1,6-bisphosphate + ADP (R03236, EC 2.7.1.11). Catalysed by 6-phosphofructokinase 1: pfkA.
  D-Tagatose 6-phosphate <=> D-Tagatose 1,6-bisphosphate. CTP + D-Tagatose 6-phosphate <=> CDP + D-Tagatose 1,6-bisphosphate (R03237, EC 2.7.1.11). Catalysed by 6-phosphofructokinase 1: pfkA.
  D-Tagatose 6-phosphate <=> D-Tagatose 1,6-bisphosphate. UTP + D-Tagatose 6-phosphate <=> UDP + D-Tagatose 1,6-bisphosphate (R03238, EC 2.7.1.11). Catalysed by 6-phosphofructokinase 1: pfkA.
  D-Tagatose 6-phosphate <=> D-Tagatose 1,6-bisphosphate. ITP + D-Tagatose 6-phosphate <=> IDP + D-Tagatose 1,6-bisphosphate (R03239, EC 2.7.1.11). Catalysed by 6-phosphofructokinase 1: pfkA.
  myo-Inositol 4-phosphate <=> myo-Inositol. myo-Inositol 4-phosphate + H2O <=> myo-Inositol + Orthophosphate (R01186, EC 3.1.3.25). Catalysed by myo-inositol-1(or 4)-monophosphatase: SXYL_00642, SXYL_01828.
  Glycerone <=> Glycerone phosphate. Phosphoenolpyruvate + Glycerone <=> Pyruvate + Glycerone phosphate (R01012, EC 2.7.1.121). Catalysed by phosphoenolpyruvate---glycerone phosphotransferase subunit DhaK: SXYL_00566, dhaK (SXYL_02200); phosphoenolpyruvate---glycerone phosphotransferase subunit DhaL: SXYL_00567, dhaL (SXYL_02199); phosphoenolpyruvate---glycerone phosphotransferase subunit DhaM: dhaM (SXYL_02198).
  4-Aminobutyraldehyde <=> 4-Aminobutanoate. 4-Aminobutyraldehyde + NADP+ + H2O <=> 4-Aminobutanoate + NADPH + H+ (R01986, EC 1.2.1.3). Catalysed by aldehyde dehydrogenase (NAD+): SXYL_00811, SXYL_02614.
  4-Aminobutyraldehyde <=> 4-Aminobutanoate. 4-Aminobutyraldehyde + NAD+ + H2O <=> 4-Aminobutanoate + NADH + H+ (R02549, EC 1.2.1.3). Catalysed by aldehyde dehydrogenase (NAD+): SXYL_00811, SXYL_02614.
